Glyoxylate Metabolism in an organism or community that the file does not name
Subsystem of 459 (emmaatlls/git_repository_emma), a genome-scale metabolic model of an organism or community that the file does not name. It holds 5 reactions and 5 genes.
The model file names no subsystems; reactions are grouped by the subsystem or pathway that their identifiers have in BiGG, VMH, KEGG or MetaCyc, so a group may be only a fragment of its pathway.

reaction | equation | compartment | EC | gene rule | PMID
4HGLSD | L 4 Hydroxyglutamate semialdehyde + H2O + NAD+ <-> L erythro 4 Hydroxyglutamate + 2 H+ + NADH | cytosol | 1.2.1.88 | - | -
Dehydroglycine Hydratase | Dehydroglycine + H2O + H+ -> Glyoxylate + Ammonium | cytosol | - | none (spontaneous) | -
Glyoxalate carboligase | 2 Glyoxylate + H+ -> 2-Hydroxy-3-oxopropanoate + CO2 | cytosol | 4.1.1.47 | FOINLA_06405 | -
Glycolate dehydrogenase (NAD) | Glyoxylate + H+ + NADH -> Glycolate + NAD+ | cytosol | 1.1.1.26, 1.1.1.29, 1.1.1.79 | FOINLA_02673 or FOINLA_05278 or FOINLA_05529 | -
Glycolate dehydrogenase (NADP) | Glyoxylate + H+ + NADPH -> Glycolate + NADP+ | cytosol | 1.1.1.79 | FOINLA_02673 or FOINLA_05529 or FOINLA_06408 | -

Genes: FOINLA_06405, FOINLA_02673, FOINLA_05278, FOINLA_05529, FOINLA_06408